Ascorbate and aldarate metabolism in Acinetobacter pittii D499
Subsystem of AGORA2 Acinetobacter pittii D499, a genome-scale metabolic model of Acinetobacter pittii D499, version 2.01. It holds 6 reactions and 10 genes.

- L-Arabinonate <=> 2-Dehydro-3-deoxy-L-pentonate + H2O in the cytosol. L-Arabinonate hydro-lyase (EC 4.2.1.25), encoded by KOO_RS0109320.
- D-Galactarate => 5-Dehydro-4-deoxy-D-glucarate + H2O in the cytosol. galactarate dehydratase (EC 4.2.1.42), encoded by KOO_RS0113865 or (WP_005804806.1 or KOO_RS0119485).
- 5-Dehydro-4-deoxy-D-glucarate + H+ => 2,5-Dioxopentanoate + CO2 + H2O in the cytosol. 5-Dehydro-4-deoxy-D-glucarate hydro-lyase (decarboxylating), irreversible, encoded by WP_002120561.1 or KOO_RS0113850.
- D-glucarate(2-) => 5-Dehydro-4-deoxy-D-glucarate + H2O in the cytosol. glucarate dehydratase (EC 4.2.1.40), encoded by KOO_RS0113855 or WP_002120503.1.
- D-glucarate(2-) => 2-Dehydro-3-deoxy-D-glucarate + H2O in the cytosol. D-glucarate hydro-lyase (EC 4.2.1.40), encoded by KOO_RS0113855 or WP_002120503.1.
- L-gulono-1,4-lactone + H2O <=> L-gulonate + H+ in the cytosol. L-Gulono-1,4-lactone lactonohydrolase, encoded by WP_002120328.1_A or WP_002120328.1_B.

Genes: KOO_RS0109320, WP_002120561.1, KOO_RS0113850, KOO_RS0113865, WP_005804806.1, KOO_RS0119485, KOO_RS0113855, WP_002120503.1, WP_002120328.1_A, WP_002120328.1_B